AGORA2 Escherichia coli KTE179: Thiamine metabolism
Organism: Escherichia coli KTE179
15 reactions and 22 genes.

1. 4-amino-5-hydroxymethyl-2-methylpyrimidine synthetase (AHMMPS)
   5-amino-1-(5-phospho-D-ribosyl)imidazole + H2O -> 4-Amino-5-hydroxymethyl-2-methylpyrimidine + glycolaldehyde + 0.5 O2 + phosphate  (cytosol)
   Genes: WKW_RS03225

2. hydroxymethylpyrimidine kinase (ATP) (HMPK1), EC 2.7.1.49
   4-Amino-5-hydroxymethyl-2-methylpyrimidine + ATP -> 4-Amino-2-methyl-5-phosphomethylpyrimidine + ADP + H+  (cytosol)
   Genes: WKW_RS13345

3. phosphomethylpyrimidine kinase (PMPK), EC 2.7.4.7
   4-Amino-2-methyl-5-phosphomethylpyrimidine + ATP -> 2-Methyl-4-amino-5-hydroxymethylpyrimidine diphosphate + ADP  (cytosol)
   Genes: 1169403.3.2244_18.peg

4. thiamine-phosphate diphosphorylase (TMPPP), EC 2.5.1.3
   2-Methyl-4-amino-5-hydroxymethylpyrimidine diphosphate + 4-Methyl-5-(2-phosphoethyl)-thiazole + H+ -> Diphosphate + Thiamin monophosphate  (cytosol)
   Genes: WKW_RS03230

5. Thiamin Phosphatase (THMP), EC 3.1.3.1, 3.1.3.100, 3.1.3.2
   H2O + Thiamin monophosphate -> phosphate + Thiamin  (cytosol)
   Genes: WP_001298457.1

6. thiamine kinase (TMK), EC 2.7.1.89
   ATP + Thiamin -> ADP + H+ + Thiamin monophosphate  (cytosol)
   Genes: WKW_RS18380 or WP_001116600.1

7. thiamine-phosphate kinase (TMPK), EC 2.7.4.16
   ATP + Thiamin monophosphate -> ADP + Thiamine diphosphate  (cytosol)
   Genes: WKW_RS21800 or WP_000742109.1

8. Thiamine-phosphate diphosphorylase (TMPPP_1)
   2-Methyl-4-amino-5-hydroxymethylpyrimidine diphosphate + 4-Methyl-5-[2-(phosphonooxy)ethyl]-1,3-thiazole-2-carboxylate + 2 H+ <-> CO2 + Diphosphate + Thiamin monophosphate  (cytosol)
   Genes: 1169403.3.4335_5.peg

9. thiaminase (TMN), EC 3.5.99.2
   H2O + Thiamin -> 4-Amino-5-hydroxymethyl-2-methylpyrimidine + 4-Methyl-5-(2-hydroxyethyl)-thiazole + H+  (cytosol)
   Genes: WP_000766886.1 or WKW_RS20585 or WP_001237072.1

10. hydroxyethylthiazole kinase (HETZK), EC 2.7.1.50
   4-Methyl-5-(2-hydroxyethyl)-thiazole + ATP -> 4-Methyl-5-(2-phosphoethyl)-thiazole + ADP + H+  (cytosol)
   Genes: WP_001195614.1 or WKW_RS13340

11. 4-amino-2-methyl-5-phosphomethylpyrimidine synthetase (AMPMS2)
   5-amino-1-(5-phospho-D-ribosyl)imidazole + H2O + NAD+ -> 4-Amino-2-methyl-5-phosphomethylpyrimidine + 2 Formate + 3 H+ + NADH  (cytosol)

12. 4-amino-2-methyl-5-phosphomethylpyrimidine synthetase (AMPMS3)
   5-amino-1-(5-phospho-D-ribosyl)imidazole + S-Adenosyl-L-methionine -> 4-Amino-2-methyl-5-phosphomethylpyrimidine + carbon monoxide + 5-Deoxyadenosine + Formate + 2 H+ + L-methionine  (cytosol)
   Genes: 1169403.3.4336_16.peg

13. tRNA uracil 4-sulfurtransferase (THII)
   Adenylyl-[ThiS protein] + S-sulfanylcysteine-[IscS protein] + NADPH <-> AMP + HS-[IscS protein] + NADP+ + Thiocarboxy-[ThiS protein]  (cytosol)
   Genes: 1169403.3.452_15.peg

14. Thiazole synthase (DXYTST)
   1-deoxy-D-xylulose 5-phosphate + Iminoglycine + Thiocarboxy-[ThiS protein] <-> 2-[(2R,5Z)-2-Carboxy-4-methylthiazol-5(2H)-ylidene]ethyl phosphate + 2 H2O + H+ + [ThiS protein]  (cytosol)
   Genes: 1169403.3.4332.peg

15. thiazole phosphate synthesis (THZPSN)
   ATP + L-cysteine + 1-deoxy-D-xylulose 5-phosphate + L-tyrosine -> 4-Hydroxy-benzyl alcohol + 4-Methyl-5-(2-phosphoethyl)-thiazole + L-alanine + AMP + CO2 + H2O + H+ + Diphosphate  (cytosol)
   Genes: unknown gene and (WP_001166228.1 or WKW_RS03240) and unknown genes and WKW_RS03235 and WKW_RS03245

Genes: WKW_RS03225, 1169403.3.4336_16.peg, 1169403.3.4332.peg, WP_001195614.1, WKW_RS13340, WKW_RS13345, 1169403.3.2244_18.peg, 1169403.3.452_15.peg, WP_001298457.1, WP_001166228.1, WKW_RS03240, WKW_RS03235, WKW_RS03245, WKW_RS18380, WP_001116600.1, WP_000766886.1, WKW_RS20585, WP_001237072.1, WKW_RS21800, WP_000742109.1, WKW_RS03230, 1169403.3.4335_5.peg